Riboflavin metabolism in Saccharomyces cerevisiae
Subsystem of Saccharomyces_cerevisiae_(baker's_yeast)_SEED_model (yw595/SEED), a genome-scale metabolic model of Saccharomyces cerevisiae. It holds 12 reactions and 9 genes.
The model file names no subsystems; reactions are grouped by the subsystem or pathway that their identifiers have in BiGG, VMH, KEGG or MetaCyc, so a group may be only a fragment of its pathway.

1. 3,4-Dihydroxy-2-butanone 4-phosphate synthase, EC 4.1.99.12
   D-Ribulose5-phosphate -> Formate + H+ + 3-4-dihydroxy-2-butanone4-phosphate  (cytosol)
   Genes: RIB3

2. 6,7-Dimethyl-8-(1-D-ribityl)lumazine:6,7-dimethyl-8-(1-D-ribityl), EC 2.5.1.78
   4--1-D-Ribitylamino-5-aminouracil + 3-4-dihydroxy-2-butanone4-phosphate <-> 2 H2O + Phosphate + H+ + 6-7-Dimethyl-8--1-D-ribityllumazine  (cytosol)
   Genes: RIB4

3. 6,7-Dimethyl-8-(1-D-ribityl)lumazine:6,7-dimethyl-8-(1-D-ribityl), EC 2.5.1.9
   2 6-7-Dimethyl-8--1-D-ribityllumazine -> Riboflavin + 4--1-D-Ribitylamino-5-aminouracil  (cytosol)
   Genes: RIB5

4. ATP:riboflavin 5'-phosphotransferase, EC 2.7.1.26
   ATP + Riboflavin <-> ADP + FMN  (cytosol)
   Genes: FMN1

5. Riboflavin-5-phosphate phosphohydrolase (acid optimum), EC 3.1.3.2
   H2O + FMN -> Phosphate + H+ + Riboflavin  (cytosol)
   Genes: PHO11

6. ATP:riboflavin 5'-phosphotransferase, EC 2.7.1.26
   ATP + Riboflavin <-> ADP + FMN  (cytosol)
   Genes: FMN1

7. ATP:FMN adenylyltransferase, EC 2.7.7.2
   ATP + FMN -> PPi + FAD  (cytosol)
   Genes: FAD1

8. ATP:FMN adenylyltransferase, EC 2.7.7.2
   ATP + FMN -> PPi + FAD  (cytosol)
   Genes: FAD1

9. GTP 7,8-8,9-dihydrolase (pyrophosphate-forming), EC 3.5.4.25
   3 H2O + GTP -> PPi + Formate + H+ + 2,5-Diamino-6-(5'-phosphoribosylamino)-4-pyrimidineone  (cytosol)
   Genes: RIB1

10. 2,5-diamino-6-ribosylamino-4(3H)-pyrimidinone 5'-phosphate reductase (nadph), EC 1.1.1.302
   NADPH + H+ + 2,5-Diamino-6-(5'-phosphoribosylamino)-4-pyrimidineone <-> NADP + 2,5-diamino-6-ribitylamino-4(3H)-pyrimidinone 5'-phosphate  (cytosol)
   Genes: RIB7

11. 2,5-diamino-6-ribitylamino-4(3H)-pyrimidinone 5'-phosphate deaminase, EC 3.5.4.-
   H2O + H+ + 2,5-diamino-6-ribitylamino-4(3H)-pyrimidinone 5'-phosphate <-> NH3 + 5-Amino-6--5-phosphoribitylaminouracil  (cytosol)
   Genes: RIB2

12. pyrimidine phosphatase, EC 3.1.3.-
   H2O + 5-Amino-6--5-phosphoribitylaminouracil -> Phosphate + H+ + 4--1-D-Ribitylamino-5-aminouracil  (cytosol)
   Genes: unknown gene